AGORA2 Escherichia coli MS 200 1: Sulfur metabolism
Organism: Escherichia coli MS 200 1
15 reactions and 23 genes.

1. S-Alkyl-L-cysteine S-oxide alkyl-sulfenate-lyase (ACOASL)
   S-Alkyl-L-cysteine S-oxide ⇌ 2-aminoacrylic acid + Alkyl sulfenate  (cytosol)
   Genes: HMPREF9553_RS04945 or WP_001357669.1

2. Adenosine phosphosulfate reductase (Menaquinol) (APSRmq), EC 1.8.4.8
   Menaquinol 8 + Phosphoadenosine phosphosulfate → 2 proton + Menaquinone 8 + adenosine 3,5-bismonophosphate(4-) + Sulfite  (cytosol)
   Genes: 749550.3.713_12.peg

3. 3-Phosphoadenylylsulfate:triglucosyl-1-O-alkyl-2-O-acylglycerol 6-sulfotransferase (TGAAGST)
   alpha-D-Glucosyl-1,6-alpha-D-glucosyl-1,6-alpha-D-glucosyl-1,3-1-O- alkyl-2-O-acylglycerol + Phosphoadenosine phosphosulfate ⇌ 6-Sulfo-alpha-D-glucosyl-1,6-alpha-D-glucosyl-1,6-alpha-D-glucosyl- 1,3-1-O-alkyl-2-O-acylglycerol + proton + adenosine 3,5-bismonophosphate(4-)  (cytosol)
   Genes: WP_000459872.1

4. sulfite reductase (NADPH2) (SULRi), EC 1.8.1.2
   5 proton + 3 Nicotinamide adenine dinucleotide phosphate - reduced + Sulfite → 3 Water + Hydrogen sulfide + 3 Nicotinamide adenine dinucleotide phosphate  (cytosol)
   Genes: 749550.3.714_14.peg or 749550.3.715_15.peg

5. Thiosulfate thiol sulfurtransferase (TSULST)
   2 Reduced glutathione + thiosulfate(2-) ⇌ Oxidized glutathione + Hydrogen sulfide + Sulfite  (cytosol)
   Genes: WP_000144584.1

6. Thiosulfate Sulfurtransferase (THSFST), EC 2.8.1.1
   hydrogen cyanide + thiosulfate(2-) ⇌ proton + Sulfite + thiocyanate  (cytosol)
   Genes: HMPREF9553_RS09790

7. thiol-containing-reductant:hydroperoxide oxidoreductase (H2O2OR)
   2 Aryl thiol + Hydroperoxide ⇌ Water + alcohol + Oxidized thiol-containing reductant (R-S-S-R)  (cytosol)
   Genes: WP_001068682.1

8. 2-mercaptoethanesulfonate,acetoacetate:NADP+ oxidoreductase (MESAAOR)
   Acetoacetate + Coenzyme M + Nicotinamide adenine dinucleotide phosphate ⇌ Carbon dioxide + Nicotinamide adenine dinucleotide phosphate - reduced + 2-(2-Oxopropylthio)ethanesulfonate  (cytosol)
   Genes: WP_000537432.1

9. S-Methyl-3-phospho-1-thio-D-glycerate phosphohydrolase (MPTGPH)
   Water + S-Methyl-3-phospho-1-thio-D-glycerate ⇌ proton + S-Methyl-1-thio-D-glycerate + hydrogenphosphate  (cytosol)
   Genes: WP_001031711.1 or HMPREF9553_RS09985

10. Sulfoacetaldehyde acetyltransferase (SACALDACT), EC 2.3.3.15
   hydrogenphosphate + Sulfoacetaldehyde → Acetyl phosphate + proton + Sulfite  (cytosol)
   Genes: WP_001285909.1 or HMPREF9553_RS19230

11. Sulfate adenyltransferase (SADT2), EC 2.7.7.4
   ATP + GTP + Water + sulfate → 5-adenylyl sulfate(2-) + GDP + hydrogenphosphate + Diphosphate  (cytosol)
   Genes: HMPREF9553_RS20065 and (WP_000372396.1 or HMPREF9553_RS20060)

12. Taurine dioxygenase (TAUDO), EC 1.14.11.17
   2-Oxoglutarate + O2 + Taurine → Aminoacetaldehyde + Carbon dioxide + proton + Sulfite + Succinate  (cytosol)
   Genes: HMPREF9553_RS00815

13. FMN-dependent monooxygenase taurine (TFMO2)
   Reduced FMN + O2 + Taurine → Aminoacetaldehyde + FMN + Water + proton + Sulfite  (cytosol)
   Genes: WP_000055997.1 or HMPREF9553_RS13165

14. AMP,sulfite:thioredoxin-disulfide oxidoreductase(adenosine-5-phosphosulfate-forming) (PAAMOR), EC 1.8.4.10
   Water + Phosphoadenosine phosphosulfate + Reduced thioredoxin → AMP + 2 proton + hydrogenphosphate + Sulfite + Oxidized thioredoxin  (cytosol)
   Genes: HMPREF9553_RS20045 and unknown gene

15. Thioredoxin reductase (EC 1.8.1.9) (TRDRr)
   proton + Nicotinamide adenine dinucleotide phosphate - reduced + Oxidized thioredoxin ⇌ Nicotinamide adenine dinucleotide phosphate + Reduced thioredoxin  (cytosol)
   Genes: WP_001182766.1 or HMPREF9553_RS12945

Genes: HMPREF9553_RS04945, WP_001357669.1, 749550.3.713_12.peg, WP_001068682.1, WP_000537432.1, WP_001031711.1, HMPREF9553_RS09985, HMPREF9553_RS20045, WP_001285909.1, HMPREF9553_RS19230, HMPREF9553_RS20065, WP_000372396.1, HMPREF9553_RS20060, 749550.3.714_14.peg, 749550.3.715_15.peg, HMPREF9553_RS00815, WP_000055997.1, HMPREF9553_RS13165, WP_000459872.1, HMPREF9553_RS09790, WP_001182766.1, HMPREF9553_RS12945, WP_000144584.1